Arginine and proline metabolism in Streptococcus gordonii
Subsystem of 1302.83 (emmamglass/PATHGENN), a genome-scale metabolic model of Streptococcus gordonii. It holds 18 reactions and 25 genes.
The model file names no subsystems; reactions are grouped by the subsystem or pathway that their identifiers have in BiGG, VMH, KEGG or MetaCyc, so a group may be only a fragment of its pathway.
Identifiers like vei:Veis_0353 are KEGG genes, often of other species, which seem to stand in for this genome's matching genes.

reaction | equation | compartment | EC | gene rule | PMID
rxn38142_c: 4-Guanidinobutanamide amidohydrolase | 4-Guanidinobutanamide + H2O → 4-Guanidinobutanoate + NH3 | cytosol | 3.5.1.4 | vei:Veis_0353 or fbt:D770_25305 or lagg:B0E33_10030 | -
rxn30089_c: 2-N-acetyl-L-ornithine:2-oxoglutarate 5-aminotransferase | N-Acetylornithine + 2-Oxoglutarate ⇌ 2-Acetamido-5-oxopentanoate + L-Glutamate | cytosol | 2.6.1.11 | ssa:SSA_0760 | -
rxn33610_c: Amino-Acid N-Acetyltransferase | Acetyl-CoA + L-Glutamate → N-Acetyl-L-glutamate + CoA + H+ | cytosol | 2.3.1.1 | hcv:FTV88_0980 or ssa:SSA_0758 or slp:Slip_2173 or arl:AFL94_00530 | -
rxn30332_c: ACETYLGLUTKIN-RXN | ATP + N-Acetyl-L-glutamate ⇌ n-acetylglutamyl-phosphate + ADP | cytosol | 2.7.2.8 | ssa:SSA_0759 | -
rxn30339_c: N-Acetyl-G-Glutamyl-Phosphate Reductase, Irreversible, Mitochondrial | NADPH + H+ + n-acetylglutamyl-phosphate ⇌ NADP + Phosphate + 2-Acetamido-5-oxopentanoate | cytosol | 1.2.1.38 | sgo:SGO_1569 | -
rxn38121_c: 2-N-acetyl-L-ornithine:L-glutamate N-acetyltransferase | L-Glutamate + N-Acetylornithine ⇌ Ornithine + N-Acetyl-L-glutamate | cytosol | 2.3.1.35 | ssa:SSA_0758 | -
rxn28051_c: Carbamoyl-phosphate:L-ornithine carbamoyltransferase | Ornithine + Carbamoylphosphate → Phosphate + H+ + Citrulline | cytosol | 2.1.3.3 | sgo:SGO_1592 or stq:Spith_0607 | -
rxn38123_c: ATP-L-glutamate 5-phosphotransferase | ATP + L-Glutamate ⇌ L-Glutamyl 5-phosphate + ADP | cytosol | 2.7.2.11 | ssa:SSA_1072 | -
rxn34567_c: Glutamate-5-Semialdehyde Dehydrogenase, Glyoxysome | NADPH + H+ + L-Glutamyl 5-phosphate → L-Glutamate5-semialdehyde + NADP + Phosphate | cytosol | 1.2.1.41 | ssa:SSA_1073 | -
rxn00855_c: Acetyl-Coa:Putrescine N-Acetyltransferase | Putrescine + Acetyl-CoA → N-Acetylputrescine + CoA + H+ | cytosol | 2.3.1.57 | kol:Kole_0850 or apv:Apar_1167 or fbu:UJ101_02675 or marr:BKP56_11785 or bson:S101395_02358 | -
rxn01374_c: Creatinine amidohydrolase | Creatinine + H2O ⇌ Creatine | cytosol | 3.5.2.10 | crs:FQB35_12790 | -
rxn38909_c: 1-pyrroline-5-carboxylate reductase | L-Proline + NADP ⇌ 1-Pyrroline-5-carboxylate + NADPH + 2 H+ | cytosol | 1.5.1.2 | sgo:SGO_1099 or fpla:A4U99_07255 | -
rxn38910_c: 1-pyrroline-5-carboxylate reductase | NAD + L-Proline ⇌ NADH + 2 H+ + 1-Pyrroline-5-carboxylate | cytosol | 1.5.1.2 | sgo:SGO_1099 or fpla:A4U99_07255 | -
rxn30397_c: HPROa | trans-4-Hydroxy-L-proline + NAD ⇌ 3-Hydroxy-L-1-pyrroline-5-carboxylate + NADH + 2 H+ | cytosol | 1.5.1.2 | sgo:SGO_1099 or fpla:A4U99_07255 | -
rxn30398_c: L-hydroxyproline dehydrogenase (NADP) | NADP + trans-4-Hydroxy-L-proline ⇌ NADPH + 2 H+ + 3-Hydroxy-L-1-pyrroline-5-carboxylate | cytosol | 1.5.1.2 | sgo:SGO_1099 or fpla:A4U99_07255 | -
rxn00002_c: Urea-1-carboxylate amidohydrolase | Allophanate + H2O + 3 H+ → 2 CO2 + 2 NH3 | cytosol | 3.5.1.54 | ndp:E2C04_14660 | -
rxn33448_c: ARGININE-DEIMINASE-RXN | H2O + L-Arginine → NH3 + Citrulline | cytosol | 3.5.3.6 | sgo:SGO_1593 | -
rxn15368_c: 5-Aminopentanoate:lipoate oxidoreductase (cyclizing) | 5-Aminopentanoate + (R)-Lipoic acid ⇌ D-Proline + Dihydrolipoate | cytosol | 1.21.4.1 | sgo:SGO_0387 | -